Glycine and Serine Metabolism in an organism or community that the file does not name
Subsystem of iLF517_blood.smbl (St659/SodalisFBAEvolution), a genome-scale metabolic model of an organism or community that the file does not name. It holds 5 reactions.
The model file names no subsystems; reactions are grouped by the subsystem or pathway that their identifiers have in BiGG, VMH, KEGG or MetaCyc, so a group may be only a fragment of its pathway.

1. 4-hydroxy-L-threonine aldolase (4HTHRA)
   4-Hydroxy-L-threonine <=> Glycolaldehyde + Glycine  (cytosol)

2. Phosphoglycerate dehydrogenase (PGCD), EC 1.1.1.95
   3-Phospho-D-glycerate + NAD+ <=> 3-Phosphohydroxypyruvate + H+ + NADH  (cytosol)

3. Phosphoserine transaminase (PSERT), EC 2.6.1.52
   3-Phosphohydroxypyruvate + L-Glutamate <=> 2-Oxoglutarate + O-Phospho-L-serine  (cytosol)

4. Phosphoserine phosphatase (L-serine) (PSP_L), EC 3.1.3.3
   H2O + O-Phospho-L-serine => Phosphate + L-Serine  (cytosol)

5. L-serine deaminase (SERD_L), EC 4.3.1.15, 4.3.1.17, 4.3.1.19
   L-Serine => Ammonium + Pyruvate  (cytosol)